De Novo Triacylglycerol Biosynthesis TG(18:0/20:3(5Z,8Z,11Z)/20:2(11Z,14Z)) (SMP0032987, PW033889)

Organism: Homo sapiens
Category: Metabolite Pathway / Metabolic

Reactions and transport
1. NADH + Dihydroxyacetone phosphate + Hydrogen Ion => NAD + Glycerol 3-phosphate; enzyme: Glycerol-3-phosphate dehydrogenase [NAD(+)], cytoplasmic (GPD1)
2. Stearoyl-CoA + Glycerol 3-phosphate => Coenzyme A + LPA(18:0/0:0); enzyme: Glycerol-3-phosphate acyltransferase 1, mitochondrial (GPAM)
3. LPA(18:0/0:0) + Meadoyl-CoA => Coenzyme A + PA(18:0/20:3(5Z,8Z,11Z)); enzyme: 1-acyl-sn-glycerol-3-phosphate acyltransferase alpha (AGPAT1)
4. Water + PA(18:0/20:3(5Z,8Z,11Z)) => DG(18:0/20:3(5Z,8Z,11Z)/0:0) + Phosphate; enzyme: Phosphatidate phosphatase LPIN1 (LPIN1)
5. DG(18:0/20:3(5Z,8Z,11Z)/0:0) + Eicosadienoyl-CoA => Coenzyme A + TG(18:0/20:3(5Z,8Z,11Z)/20:2(11Z,14Z)); enzyme: Diacylglycerol O-acyltransferase 1 (DGAT1)

Linked pathways
Glycolysis via Dihydroxyacetone phosphate

Proteins
Glycerol-3-phosphate acyltransferase 1, mitochondrial (GPAM, Q9HCL2); Glycerol-3-phosphate dehydrogenase [NAD(+)], cytoplasmic (GPD1, P21695); 1-acyl-sn-glycerol-3-phosphate acyltransferase alpha (AGPAT1, Q99943); Diacylglycerol O-acyltransferase 1 (DGAT1, O75907); Phosphatidate phosphatase LPIN1 (LPIN1, Q14693)

Metabolites
Coenzyme A; DG(18:0/20:3(5Z,8Z,11Z)/0:0); Dihydroxyacetone phosphate; Eicosadienoyl-CoA; Glycerol 3-phosphate; Hydrogen Ion; LPA(18:0/0:0); Meadoyl-CoA; NAD; NADH; PA(18:0/20:3(5Z,8Z,11Z)); Phosphate; Stearoyl-CoA; TG(18:0/20:3(5Z,8Z,11Z)/20:2(11Z,14Z)); Water

Summary
A triglyceride (TG, triacylglycerol, TAG, or triacylglyceride) is an ester derived from glycerol and three fatty acids. Triglycerides are the main constituents of body fat in humans and other animals, as well as vegetable fat. They are also present in the blood to enable the bidirectional transference of adipose fat and blood glucose from the liver, and are a major component of human skin oils. (Wikipedia) De novo biosynthesis of triglycerides is also known as the phosphatidic acid pathway, and it is mainly associated with the liver and adipose tissue. All membrane-localized enzymes are coloured dark green in the image. First, dihydroxyacetone phosphate (or glycerone phosphate) from glycolysis is used by the cytosolic enzyme glycerol-3-phosphate dehydrogenase [NAD(+)] to synthesize sn-glycerol 3-phosphate. Second, the mitochondrial outer membrane enzyme glycerol-3-phosphate acyltransferase esterifies an acyl-group to the sn-1 position of sn-glycerol 3-phosphate to form 1-acyl-sn-glycerol 3-phosphate (lysophosphatidic acid or LPA). The next three steps are localized to the endoplasmic reticulum membrane. The enzyme 1-acyl-sn-glycerol-3-phosphate acyltransferase converts LPA into phosphatidic acid (1,2-diacyl-sn-glycerol 3-phosphate) by esterifying an acyl-group to the sn-2 position of the glycerol backbone. Next, magnesium-dependent phosphatidate phosphatase catalyzes the conversion of phosphatidic acid into diacylglycerol. Last, the enzyme diacylglycerol O-acyltransferase synthesizes triacylglycerol from diacylglycerol and a fatty acyl-CoA.

References
PMID 18238778, PMID 21873652, PMID 16214399, PMID 8944226, PMID 24549054, PMID 7772607, PMID 14702039, PMID 17974005